AGORA 1.03 Campylobacter showae CSUNSWCD: Thiamine metabolism
Organism: Campylobacter showae CSUNSWCD
8 reactions and 9 genes.

reaction | equation | compartment | EC | gene rule | PMID
AHMMPS: 4-amino-5-hydroxymethyl-2-methylpyrimidine synthetase | 5-amino-1-(5-phospho-D-ribosyl)imidazole + Water => 4-Amino-5-hydroxymethyl-2-methylpyrimidine + glycolaldehyde + 0.5 O2 + hydrogenphosphate | cytosol | - | g.25852.CDS.878 | -
HMPK1: hydroxymethylpyrimidine kinase (ATP) | 4-Amino-5-hydroxymethyl-2-methylpyrimidine + ATP => 4-Amino-2-methyl-5-phosphomethylpyrimidine + ADP + proton | cytosol | 2.7.1.49 | 1244083.3.peg.1289 or 1244083.3.peg.657 | -
PMPK: phosphomethylpyrimidine kinase | 4-Amino-2-methyl-5-phosphomethylpyrimidine + ATP => 2-Methyl-4-amino-5-hydroxymethylpyrimidine diphosphate + ADP | cytosol | 2.7.4.7 | 1244083.3.peg.1289 or 1244083.3.peg.657 | -
TMPPP: thiamine-phosphate diphosphorylase | 2-Methyl-4-amino-5-hydroxymethylpyrimidine diphosphate + 4-Methyl-5-(2-phosphoethyl)-thiazole + proton => Diphosphate + Thiamin monophosphate | cytosol | 2.5.1.3 | 1244083.3.peg.1300 or 1244083.3.peg.2395 or 1244083.3.peg.656 | -
TMPK: thiamine-phosphate kinase | ATP + Thiamin monophosphate => ADP + Thiamine diphosphate | cytosol | 2.7.4.16 | g.25852.CDS.2370 | -
AMPMS2: 4-amino-2-methyl-5-phosphomethylpyrimidine synthetase | 5-amino-1-(5-phospho-D-ribosyl)imidazole + Water + Nicotinamide adenine dinucleotide => 4-Amino-2-methyl-5-phosphomethylpyrimidine + 2 Formate + 3 proton + Nicotinamide adenine dinucleotide - reduced | cytosol | - | 1244083.3.peg.464 | -
THZPSN: thiazole phosphate synthesis | ATP + L-cysteine + 1-deoxy-D-xylulose 5-phosphate + L-tyrosine => 4-Hydroxy-benzyl alcohol + 4-Methyl-5-(2-phosphoethyl)-thiazole + L-alanine + AMP + carbon dioxide + Water + proton + Diphosphate | cytosol | - | 1244083.3.peg.2398 | -
TMK: thiamine kinase | ATP + Thiamin => ADP + proton + Thiamin monophosphate | cytosol | 2.7.1.89 | - | -